148942.549 (emmamglass/PATHGENN): Selenocompound metabolism
Organism: Streptococcus equi subsp. equi
5 reactions and 13 genes.
The model file names no subsystems; reactions are grouped by the subsystem or pathway that their identifiers have in BiGG, VMH, KEGG or MetaCyc, so a group may be only a fragment of its pathway.
The model names genes by KEGG entries, such as gur:Gura_3828. These are probably homologs, not this organism's own genes.

1. ATP:selenate adenylyltransferase, EC 2.7.7.4
   Selenate + ATP <=> PPi + Adenylylselenate  (cytosol)
   Genes: gur:Gura_3828 or fer:FNB15_04195 or rpe:RPE_1761 or dvn:HQ394_03370 or bvl:BF3285c1_0489

2. Hydrogen selenide:NADP+ oxidoreductase, EC 1.8.1.-, 1.8.1.9
   Selenite + 3 NADPH + 4 H+ <=> Selenide + 3 H2O + 3 NADP  (cytosol)
   Genes: taci:TDSAC_0959 or bprc:D521_1445 or sezo:SeseC_02113 or bprs:CK3_07190 or tfa:BW733_11380 or eao:BD94_2274

3. methaneselenol:NADP+ oxidoreductase, EC 1.8.1.9
   Methylselenic acid + 2 NADPH + 3 H+ <=> Methaneselenol + 2 H2O + 2 NADP  (cytosol)
   Genes: taci:TDSAC_0959 or bprc:D521_1445 or sezo:SeseC_02113 or bprs:CK3_07190 or tfa:BW733_11380 or eao:BD94_2274

4. Selenocystathionine L-homocysteine-lyase (deaminating), EC 4.4.1.8
   Selenocystathionine + H2O <=> Selenohomocysteine + NH3 + Pyruvate  (cytosol)
   Genes: tta:Theth_1508

5. 5-methyltetrahydropteroyltri-L-glutamate:L-selenohomocysteine Se-methyltransferase, EC 2.1.1.13, 2.1.1.14
   5-Methyltetrahydropteroyltri-L-glutamate + Selenohomocysteine <=> Tetrahydropteroyltri-L-glutamate + Selenomethionine  (cytosol)
   Genes: daa:AKL17_2636

Genes: gur:Gura_3828, fer:FNB15_04195, rpe:RPE_1761, dvn:HQ394_03370, bvl:BF3285c1_0489, taci:TDSAC_0959, bprc:D521_1445, sezo:SeseC_02113, bprs:CK3_07190, tfa:BW733_11380, eao:BD94_2274, tta:Theth_1508, daa:AKL17_2636